Pathway: Quorum sensing - Lacinutrix sp. 5H-3-7-4
KEGG pathway lan02024
Organism: Lacinutrix sp. 5H-3-7-4 (Prokaryotes > Bacteria > Bacteroidota > Lacinutrix)
Genes are placed on KEGG's reference pathway by orthology. The organism may not use every step.
Only part of this genome's gene assignments is listed here.
Class: Cellular Processes > Cellular community - prokaryotes

## Genes
* Lacal_1739: Anthranilate synthase [K01657; EC 4.1.3.27]
* Lacal_1738: glutamine amidotransferase of anthranilate synthase [K01658; EC 4.1.3.27]
* Lacal_1971: Long-chain-fatty-acid--CoA ligase [K01897; EC 6.2.1.3]
* Lacal_1996: ABC-type transporter, periplasmic subunit [K02035]
* Lacal_0135: Protein translocase subunit secA [K03070; EC 7.4.2.8]
* Lacal_0374: signal recognition particle protein [K03106; EC 3.6.5.4]
* Lacal_0167: signal recognition particle-docking protein FtsY [K03110]
* Lacal_2978: riboflavin biosynthesis protein RibD [K11752; EC 3.5.4.26, 1.1.1.193]
* Lacal_0234: iron-regulated protein FrpC [K20276]
* Lacal_1157: conserved repeat domain protein [K20276]
* Lacal_1216: Fibronectin type III domain protein [K20276]
